One subsystem of AGORA2 Enterococcus faecium Com15, a genome-scale metabolic model of Enterococcus faecium Com15, version 2.01: 10 reactions and 7 genes.

1. acetolactate synthase, EC 2.2.1.6
   H+ + 2 Pyruvate → (S)-2-Acetolactate + CO2  (cytosol)
   Genes: WP_002314770.1

2. pyruvatethiamin diphosphate acetaldehydetransferase, EC 2.2.1.6
   H+ + Pyruvate + Thiamine diphosphate → CO2 + Hydroxy ethyl Thiamin diphosphate  (cytosol)
   Genes: EFWG_RS07390 or (EFWG_RS10225 and EFWG_RS10220) or WP_002314770.1

3. Isoleucine Transaminase, EC 2.6.1.42
   2-Oxoglutarate + L-isoleucine ⇌ 3-methyl-2-oxopentanoate + L-glutamate  (cytosol)
   Genes: 565663.4.540_18.peg

4. 2-oxoisovalerate dehydrogenase (acylating; 3-methyl-2-oxopentanoate), EC 1.2.1.25
   3-methyl-2-oxopentanoate + CoA + NAD+ → 2-methylbutanoyl-CoA(4-) + CO2 + NADH  (cytosol)

5. Leucine Transaminase, EC 2.6.1.42, 2.6.1.6, 2.6.1.67
   2-Oxoglutarate + L-leucine ⇌ 4-methyl-2-oxopentanoate + L-glutamate  (cytosol)
   Genes: 565663.4.540_18.peg

6. 2-oxoisovalerate dehydrogenase (acylating; 4-methyl-2-oxopentaoate), EC 1.2.1.25
   4-methyl-2-oxopentanoate + CoA + NAD+ ⇌ CO2 + Isovaleryl-CoA + NADH  (cytosol)

7. Valine Transaminase, EC 2.6.1.42, 2.6.1.6
   2-Oxoglutarate + L-valine ⇌ 3-methyl-2-oxobutanoate + L-glutamate  (cytosol)
   Genes: 565663.4.540_18.peg

8. Lipoamide synthase, EC 1.2.4.1
   S-Acetyldihydrolipoamide + Thiamine diphosphate → Hydroxy ethyl Thiamin diphosphate + lipoamide  (cytosol)
   Genes: EFWG_RS10220 and EFWG_RS10225

9. (2R,3S)-2-methylmalyl-CoA hydro-lyase (2-methylfumaryl-CoA-forming)
   L-erythro-3-Methylmalyl-CoA ⇌ H2O + H+ + Mesaconyl-CoA  (cytosol)
   Genes: WP_002291977.1

10. L-Valine carboxy-lyase
   H+ + L-valine ⇌ CO2 + Isobutylamine  (cytosol)
   Genes: E6A31_RS02680

Subsystem: Valine, leucine, and isoleucine metabolism